A KEGG organism pathway
Organism: Prochlorococcus marinus subsp. marinus CCMP1375 (Prokaryotes > Bacteria > Cyanobacteriota > Prochlorococcus)
Projected from a reference pathway through KEGG orthologs, so not all of it need apply to this organism.

Reaction sequence 1
1) CO2 + D-Ribulose 1,5-bisphosphate <=> 3-Phospho-D-glycerate. D-Ribulose 1,5-bisphosphate + CO2 + H2O <=> 2 3-Phospho-D-glycerate (R00024, EC 4.1.1.39). Catalysed by ribulose-bisphosphate carboxylase large chain: rbcL (Pro_0551); ribulose-bisphosphate carboxylase small chain: rbcS (Pro_0552).
2) 3-Phospho-D-glycerate <=> 3-Phospho-D-glyceroyl phosphate. ATP + 3-Phospho-D-glycerate <=> ADP + 3-Phospho-D-glyceroyl phosphate (R01512, EC 2.7.2.3). Catalysed by phosphoglycerate kinase: pgk (Pro_0221).
3) 3-Phospho-D-glyceroyl phosphate <=> D-Glyceraldehyde 3-phosphate. D-Glyceraldehyde 3-phosphate + Orthophosphate + NAD+ <=> 3-Phospho-D-glyceroyl phosphate + NADH + H+ (R01061, EC 1.2.1.59). Catalysed by glyceraldehyde-3-phosphate dehydrogenase (NAD(P)+) (phosphorylating): gap2 (Pro_0023). Alternatively: D-Glyceraldehyde 3-phosphate + Orthophosphate + NADP+ <=> 3-Phospho-D-glyceroyl phosphate + NADPH + H+ (R01063, EC 1.2.1.59). Catalysed by glyceraldehyde-3-phosphate dehydrogenase (NAD(P)+) (phosphorylating): gap2.
4) D-Glyceraldehyde 3-phosphate <=> Glycerone phosphate (R01015, EC 5.3.1.1). Catalysed by triosephosphate isomerase (TIM): tpi (Pro_0901).
5) D-Glyceraldehyde 3-phosphate + Glycerone phosphate <=> D-Fructose 1,6-bisphosphate. D-Fructose 1,6-bisphosphate <=> Glycerone phosphate + D-Glyceraldehyde 3-phosphate (R01068, EC 4.1.2.13). Catalysed by fructose-bisphosphate aldolase, class I: fda (Pro_0856); fructose-bisphosphate aldolase, class II: cbbA (Pro_0855).
6) D-Fructose 1,6-bisphosphate <=> D-Fructose 6-phosphate. D-Fructose 1,6-bisphosphate + H2O <=> D-Fructose 6-phosphate + Orthophosphate (R00762, EC 3.1.3.11). Catalysed by fructose-1,6-bisphosphatase II / sedoheptulose-1,7-bisphosphatase: glpX (Pro_0840).
7) D-Fructose 6-phosphate + D-Glyceraldehyde 3-phosphate <=> D-Erythrose 4-phosphate + D-Xylulose 5-phosphate (R01067, EC 2.2.1.1). Catalysed by transketolase: Pro_1280, Pro_1281, tktA (Pro_1770).
8) D-Erythrose 4-phosphate + Glycerone phosphate <=> Sedoheptulose 1,7-bisphosphate. Sedoheptulose 1,7-bisphosphate <=> Glycerone phosphate + D-Erythrose 4-phosphate (R01829, EC 4.1.2.13). Catalysed by fructose-bisphosphate aldolase, class I: fda; fructose-bisphosphate aldolase, class II: cbbA.
9) From the product of step 7: D-Erythrose 4-phosphate + D-Fructose 6-phosphate <=> Sedoheptulose 7-phosphate + D-Glyceraldehyde 3-phosphate. Sedoheptulose 7-phosphate + D-Glyceraldehyde 3-phosphate <=> D-Erythrose 4-phosphate + D-Fructose 6-phosphate (R08575, EC 2.2.1.2). Catalysed by transaldolase: tal (Pro_0519).
10) From the product of step 8: Sedoheptulose 1,7-bisphosphate <=> Sedoheptulose 7-phosphate. Sedoheptulose 1,7-bisphosphate + H2O <=> Sedoheptulose 7-phosphate + Orthophosphate (R01845, EC 3.1.3.11, 3.1.3.37). Catalysed by fructose-1,6-bisphosphatase II / sedoheptulose-1,7-bisphosphatase: glpX.
11) Sedoheptulose 7-phosphate + D-Glyceraldehyde 3-phosphate <=> D-Ribose 5-phosphate + D-Xylulose 5-phosphate (R01641, EC 2.2.1.1). Catalysed by transketolase: Pro_1280, Pro_1281, tktA.
12) D-Ribose 5-phosphate <=> D-Ribulose 5-phosphate (R01056, EC 5.3.1.6). Catalysed by ribose 5-phosphate isomerase A: rpi (Pro_1644).
13) From the product of step 11: D-Xylulose 5-phosphate <=> D-Ribulose 5-phosphate. D-Ribulose 5-phosphate <=> D-Xylulose 5-phosphate (R01529, EC 5.1.3.1). Catalysed by ribulose-phosphate 3-epimerase: rpe (Pro_0839).
14) D-Ribulose 5-phosphate <=> D-Ribulose 1,5-bisphosphate. ATP + D-Ribulose 5-phosphate <=> ADP + D-Ribulose 1,5-bisphosphate (R01523, EC 2.7.1.19). Catalysed by phosphoribulokinase: prk (Pro_0861).

Reaction sequence 2
1) beta-D-Glucose 6-phosphate <=> D-Glucono-1,5-lactone 6-phosphate. beta-D-Glucose 6-phosphate + NADP+ <=> D-Glucono-1,5-lactone 6-phosphate + NADPH + H+ (R02736, EC 1.1.1.363, 1.1.1.49). Catalysed by glucose-6-phosphate 1-dehydrogenase: zwf (Pro_1124). Alternatively: beta-D-Glucose 6-phosphate + NAD+ <=> D-Glucono-1,5-lactone 6-phosphate + NADH + H+ (R10907, EC 1.1.1.363). Catalysed by glucose-6-phosphate 1-dehydrogenase: zwf.
2) D-Glucono-1,5-lactone 6-phosphate <=> 6-Phospho-D-gluconate. D-Glucono-1,5-lactone 6-phosphate + H2O <=> 6-Phospho-D-gluconate (R02035, EC 3.1.1.31). Catalysed by 6-phosphogluconolactonase: nagB (Pro_0844).
3) 6-Phospho-D-gluconate <=> D-Ribulose 5-phosphate. 6-Phospho-D-gluconate + NADP+ <=> D-Ribulose 5-phosphate + CO2 + NADPH + H+ (R01528, EC 1.1.1.44). Catalysed by 6-phosphogluconate dehydrogenase: gnd (Pro_0843). Alternatively: 6-Phospho-D-gluconate + NAD+ <=> D-Ribulose 5-phosphate + CO2 + NADH + H+ (R10221, EC 1.1.1.343). Catalysed by 6-phosphogluconate dehydrogenase: gnd.
4) D-Ribulose 5-phosphate <=> D-Xylulose 5-phosphate. Reaction R01529 (rpe), as in step 13 of reaction sequence 1.
5) From the product of step 3: D-Ribulose 5-phosphate <=> D-Ribose 5-phosphate. Reaction R01056 (rpi), as in step 12 of reaction sequence 1.
6) D-Ribose 5-phosphate + D-Xylulose 5-phosphate <=> Sedoheptulose 7-phosphate + D-Glyceraldehyde 3-phosphate. Reaction R01641 (Pro_1280, Pro_1281, tktA), as in step 11 of reaction sequence 1.
7) Sedoheptulose 7-phosphate + D-Glyceraldehyde 3-phosphate <=> D-Erythrose 4-phosphate + D-Fructose 6-phosphate. Reaction R08575 (tal), as in step 9 of reaction sequence 1.
8) D-Erythrose 4-phosphate + D-Xylulose 5-phosphate <=> D-Fructose 6-phosphate + D-Glyceraldehyde 3-phosphate. Reaction R01067 (Pro_1280, Pro_1281, tktA), as in step 7 of reaction sequence 1.
9) D-Fructose 6-phosphate <=> alpha-D-Glucose 6-phosphate. alpha-D-Glucose 6-phosphate <=> D-Fructose 6-phosphate (R13199, EC 5.3.1.9). Catalysed by glucose-6-phosphate isomerase: pgi (Pro_0946).
10) alpha-D-Glucose 6-phosphate <=> beta-D-Glucose 6-phosphate (R02739, EC 5.3.1.9). Catalysed by glucose-6-phosphate isomerase: pgi.

Reaction sequence 3
1) Sulfate <=> Adenylyl sulfate. ATP + Sulfate <=> Diphosphate + Adenylyl sulfate (R00529, EC 2.7.7.4). Catalysed by sulfate adenylyltransferase: MET3 (Pro_0256).
2) Adenylyl sulfate <=> 3'-Phosphoadenylyl sulfate. ATP + Adenylyl sulfate <=> ADP + 3'-Phosphoadenylyl sulfate (R00509, EC 2.7.1.25). Catalysed by adenylylsulfate kinase: cysC (Pro_0190).
3) 3'-Phosphoadenylyl sulfate <=> Sulfite. Thioredoxin + 3'-Phosphoadenylyl sulfate <=> Thioredoxin disulfide + Sulfite + Adenosine 3',5'-bisphosphate (R02021, EC 1.8.4.8). Catalysed by phosphoadenosine phosphosulfate reductase: cysH (Pro_0095).
4) Sulfite <=> Hydrogen sulfide. Hydrogen sulfide + 6 Oxidized ferredoxin + 3 H2O <=> Sulfite + 6 Reduced ferredoxin + 6 H+ (R00859, EC 1.8.7.1). Catalysed by sulfite reductase (ferredoxin): sir (Pro_0830).

Further reactions
* Acetyl-CoA <=> Malonyl-CoA. ATP + Acetyl-CoA + HCO3- <=> ADP + Orthophosphate + Malonyl-CoA (R00742, EC 6.4.1.2). Catalysed by acetyl-CoA carboxylase, biotin carboxylase subunit: accC (Pro_0074); acetyl-CoA carboxylase carboxyl transferase subunit alpha: accA (Pro_0534); acetyl-CoA carboxylase carboxyl transferase subunit beta: accD (Pro_0859); acetyl-CoA carboxylase biotin carboxyl carrier protein: accB (Pro_0027).
* Succinate <=> Fumarate. Quinone + Succinate <=> Hydroquinone + Fumarate (R02164, EC 1.3.5.1). Catalysed by succinate dehydrogenase flavoprotein subunit: sdhA (Pro_0699); succinate dehydrogenase iron-sulfur subunit: sdhB (Pro_0700); succinate dehydrogenase cytochrome b subunit: Pro_0698.
* Fumarate <=> (S)-Malate. (S)-Malate <=> Fumarate + H2O (R01082, EC 4.2.1.2). Catalysed by fumarate hydratase, class II: fumC (Pro_1620).
* Phosphoenolpyruvate <=> Oxaloacetate. Orthophosphate + Oxaloacetate <=> H2O + Phosphoenolpyruvate + CO2 (R00345, EC 4.1.1.31). Catalysed by phosphoenolpyruvate carboxylase: ppc (Pro_1730).
* 2-Oxoglutarate <=> Isocitrate. Isocitrate + NADP+ <=> 2-Oxoglutarate + CO2 + NADPH + H+ (R00267, EC 1.1.1.42). Catalysed by isocitrate dehydrogenase: icd (Pro_1752).
* Isocitrate <=> cis-Aconitate. Isocitrate <=> cis-Aconitate + H2O (R01900, EC 4.2.1.3). Catalysed by aconitate hydratase 2 / 2-methylisocitrate dehydratase: acnB (Pro_1866).
* cis-Aconitate <=> Citrate. Citrate <=> cis-Aconitate + H2O (R01325, EC 4.2.1.3). Catalysed by aconitate hydratase 2 / 2-methylisocitrate dehydratase: acnB.
* Oxaloacetate + Acetyl-CoA <=> Citrate. Citrate + CoA <=> Acetyl-CoA + H2O + Oxaloacetate (R00351, EC 2.3.3.5). Catalysed by 2-methylcitrate synthase: gltA (Pro_0185).
* Isocitrate <=> Oxalosuccinate. Isocitrate + NADP+ <=> Oxalosuccinate + NADPH + H+ (R01899, EC 1.1.1.42). Catalysed by isocitrate dehydrogenase: icd.
* Oxalosuccinate <=> 2-Oxoglutarate. Oxalosuccinate <=> 2-Oxoglutarate + CO2 (R00268, EC 1.1.1.42). Catalysed by isocitrate dehydrogenase: icd.
* Glycine <=> L-Serine. 5,10-Methylenetetrahydrofolate + Glycine + H2O <=> Tetrahydrofolate + L-Serine (R00945, EC 2.1.2.1). Catalysed by glycine hydroxymethyltransferase: glyA (Pro_0290).
* L-Serine <=> Hydroxypyruvate. L-Serine + Glyoxylate <=> Hydroxypyruvate + Glycine (R00588, EC 2.6.1.45). Catalysed by alanine-glyoxylate transaminase / serine-glyoxylate transaminase / serine-pyruvate transaminase: Pro_1037.
* 2-Phospho-D-glycerate <=> Phosphoenolpyruvate. 2-Phospho-D-glycerate <=> Phosphoenolpyruvate + H2O (R00658, EC 4.2.1.11). Catalysed by enolase 1/2/3: eno (Pro_0235).
* Acetate <=> Acetyl-CoA. ATP + Acetate + CoA <=> AMP + Diphosphate + Acetyl-CoA (R00235, EC 6.2.1.1). Catalysed by acetyl-CoA synthetase: acs (Pro_1041).
* 10-Formyltetrahydrofolate <=> 5,10-Methenyltetrahydrofolate. 5,10-Methenyltetrahydrofolate + H2O <=> 10-Formyltetrahydrofolate + H+ (R01655, EC 3.5.4.9). Catalysed by methylenetetrahydrofolate dehydrogenase (NADP+) / methenyltetrahydrofolate cyclohydrolase: folD (Pro_1130).
* 5,10-Methenyltetrahydrofolate <=> 5,10-Methylenetetrahydrofolate. 5,10-Methylenetetrahydrofolate + NADP+ <=> 5,10-Methenyltetrahydrofolate + NADPH (R01220, EC 1.5.1.5). Catalysed by methylenetetrahydrofolate dehydrogenase (NADP+) / methenyltetrahydrofolate cyclohydrolase: folD.
* 5,10-Methylenetetrahydrofolate <=> 5-Methyltetrahydrofolate. 5-Methyltetrahydrofolate + NAD+ <=> 5,10-Methylenetetrahydrofolate + NADH + H+ (R07168, EC 1.5.1.54). Catalysed by methylenetetrahydrofolate reductase (NADH): metF (Pro_0176).
* (2R)-O-Phospho-3-sulfolactate <=> (2R)-3-Sulfolactate. (2R)-O-Phospho-3-sulfolactate + H2O <=> (2R)-3-Sulfolactate + Orthophosphate (R05789, EC 3.1.3.71). Catalysed by 2-phosphosulfolactate phosphatase: Pro_1046.
* L-Aspartate <=> 4-Phospho-L-aspartate. ATP + L-Aspartate <=> ADP + 4-Phospho-L-aspartate (R00480, EC 2.7.2.4). Catalysed by aspartate kinase: lysC (Pro_1808).
* 4-Phospho-L-aspartate <=> L-Aspartate 4-semialdehyde. L-Aspartate 4-semialdehyde + Orthophosphate + NADP+ <=> 4-Phospho-L-aspartate + NADPH + H+ (R02291, EC 1.2.1.11). Catalysed by aspartate-semialdehyde dehydrogenase: asd (Pro_1814).
* 2-Dehydro-3-deoxy-6-phospho-D-gluconate <=> Pyruvate + D-Glyceraldehyde 3-phosphate. 2-Dehydro-3-deoxy-6-phospho-D-gluconate <=> D-Glyceraldehyde 3-phosphate + Pyruvate (R05605, EC 4.1.2.14). Catalysed by 2-dehydro-3-deoxyphosphogluconate aldolase / (4S)-4-hydroxy-2-oxoglutarate aldolase: eda (Pro_0254).
* (Z)-But-2-ene-1,2,3-tricarboxylate <=> (2S,3R)-3-Hydroxybutane-1,2,3-tricarboxylate. (2S,3R)-3-Hydroxybutane-1,2,3-tricarboxylate <=> (Z)-But-2-ene-1,2,3-tricarboxylate + H2O (R04425, EC 4.2.1.99). Catalysed by aconitate hydratase 2 / 2-methylisocitrate dehydratase: acnB.
* (S)-Malate <=> Oxaloacetate. (S)-Malate + Quinone <=> Oxaloacetate + Hydroquinone (R00361, EC 1.1.5.4). Catalysed by malate dehydrogenase (quinone): mqoA (Pro_0418).
* Acetaldehyde <=> Acetate. Acetaldehyde + NAD+ + H2O <=> Acetate + NADH + H+ (R00710, EC 1.2.1.3). Catalysed by aldehyde dehydrogenase (NAD+): Pro_0374.
* Pyruvate <=> Phosphoenolpyruvate. ATP + Pyruvate <=> ADP + Phosphoenolpyruvate (R00200, EC 2.7.1.40). Catalysed by pyruvate kinase: pykF (Pro_0923).
* Pyruvate <=> Acetyl-CoA. Pyruvate + CoA + NAD+ <=> Acetyl-CoA + CO2 + NADH + H+ (R00209, EC 1.2.1.104). Catalysed by pyruvate dehydrogenase E1 component subunit alpha: acoA (Pro_1362); pyruvate dehydrogenase E1 component subunit beta: acoB (Pro_0766); dihydrolipoyl dehydrogenase: lpd (Pro_1372); pyruvate dehydrogenase E2 component (dihydrolipoyllysine-residue acetyltransferase): aceF (Pro_0401).
* L-Glutamate <=> L-Glutamine. 2 L-Glutamate + 2 Oxidized ferredoxin <=> L-Glutamine + 2-Oxoglutarate + 2 Reduced ferredoxin + 2 H+ (R00021, EC 1.4.7.1). Catalysed by glutamate synthase (ferredoxin): glsF (Pro_1668).
* 2-Oxoglutarate <=> Succinyl-CoA. 2-Oxoglutarate + CoA + NAD+ <=> Succinyl-CoA + CO2 + NADH + H+ (R08549, EC 1.2.1.105). Catalysed by dihydrolipoyl dehydrogenase: lpd.
* L-Glutamate <=> L-Glutamyl-tRNA(Glu). tRNA(Glu) + L-Glutamate + ATP <=> L-Glutamyl-tRNA(Glu) + Diphosphate + AMP (R05578, EC 6.1.1.17). Catalysed by glutamyl-tRNA synthetase: gltX (Pro_0471), glnS (Pro_1400).
* L-Glutamyl-tRNA(Glu) <=> (S)-4-Amino-5-oxopentanoate. L-Glutamyl-tRNA(Glu) + NADPH + H+ <=> (S)-4-Amino-5-oxopentanoate + tRNA(Glu) + NADP+ (R04109, EC 1.2.1.70). Catalysed by glutamyl-tRNA reductase: hemA (Pro_0841).
* (S)-4-Amino-5-oxopentanoate <=> 5-Aminolevulinate. 5-Aminolevulinate <=> (S)-4-Amino-5-oxopentanoate (R02272, EC 5.4.3.8). Catalysed by glutamate-1-semialdehyde 2,1-aminomutase: hemL (Pro_0482).
* 5-Aminolevulinate <=> Porphobilinogen. 2 5-Aminolevulinate <=> Porphobilinogen + 2 H2O (R00036, EC 4.2.1.24). Catalysed by porphobilinogen synthase: hemB (Pro_0243).
* Porphobilinogen <=> Hydroxymethylbilane. 4 Porphobilinogen + H2O <=> Hydroxymethylbilane + 4 Ammonia (R00084, EC 2.5.1.61). Catalysed by hydroxymethylbilane synthase: hemC (Pro_0494).
* Hydroxymethylbilane <=> Uroporphyrinogen III. Hydroxymethylbilane <=> Uroporphyrinogen III + H2O (R03165, EC 4.2.1.75). Catalysed by uroporphyrinogen-III synthase: hemD (Pro_0134).
* Uroporphyrinogen III <=> Precorrin 2. 2 S-Adenosyl-L-methionine + Uroporphyrinogen III <=> 2 S-Adenosyl-L-homocysteine + Precorrin 2 (R03194, EC 2.1.1.107). Catalysed by uroporphyrin-III C-methyltransferase: cysG (Pro_1858).
* 3-Phospho-D-glycerate <=> 3-Phosphonooxypyruvate. 3-Phospho-D-glycerate + NAD+ <=> 3-Phosphonooxypyruvate + NADH + H+ (R01513, EC 1.1.1.95). Catalysed by D-3-phosphoglycerate dehydrogenase / 2-oxoglutarate reductase: serA (Pro_1436).
* D-Ribose 5-phosphate <=> 5-Phospho-alpha-D-ribose 1-diphosphate. ATP + D-Ribose 5-phosphate <=> AMP + 5-Phospho-alpha-D-ribose 1-diphosphate (R01049, EC 2.7.6.1). Catalysed by ribose-phosphate pyrophosphokinase: prsA (Pro_1118).
* L-Serine <=> O-Acetyl-L-serine. L-Serine + Acetyl-CoA <=> O-Acetyl-L-serine + CoA (R00586, EC 2.3.1.30). Catalysed by serine O-acetyltransferase: cysE (Pro_1800).
* Hydrogen sulfide + O-Acetyl-L-serine <=> Acetate + L-Cysteine. O-Acetyl-L-serine + Hydrogen sulfide <=> L-Cysteine + Acetate (R00897, EC 2.5.1.47). Catalysed by cysteine synthase: cysK (Pro_0143), cysK (Pro_0403).
* L-Serine <=> 5,10-Methylenetetrahydromethanopterin. L-Serine + 5,6,7,8-Tetrahydromethanopterin <=> 5,10-Methylenetetrahydromethanopterin + Glycine + H2O (R09099, EC 2.1.2.1). Catalysed by glycine hydroxymethyltransferase: glyA.
* 2-Phospho-D-glycerate <=> 3-Phospho-D-glycerate (R01518, EC 5.4.2.12). Catalysed by 2,3-bisphosphoglycerate-independent phosphoglycerate mutase: gpmI (Pro_1587).
* alpha-D-Glucose 6-phosphate <=> beta-D-Fructose 6-phosphate (R02740, EC 5.3.1.9). Catalysed by glucose-6-phosphate isomerase: pgi.
* 4-Hydroxybenzoate <=> Phenol. 4-Hydroxybenzoate <=> Phenol + CO2 (R01238, EC 4.1.1.61). Catalysed by flavin prenyltransferase: ubiX (Pro_0989).
* L-Aspartate 4-semialdehyde <=> (2S,4S)-4-Hydroxy-2,3,4,5-tetrahydrodipicolinate. L-Aspartate 4-semialdehyde + Pyruvate <=> (2S,4S)-4-Hydroxy-2,3,4,5-tetrahydrodipicolinate + H2O (R10147, EC 4.3.3.7). Catalysed by 4-hydroxy-tetrahydrodipicolinate synthase: dapA (Pro_1813).
* Ammonia <=> L-Glutamine. ATP + L-Glutamate + Ammonia <=> ADP + Orthophosphate + L-Glutamine (R00253, EC 6.3.1.2). Catalysed by glutamine synthetase: glnA (Pro_1038).
* Sulfate <=> Adenylyl sulfate. ADP + Sulfate <=> Orthophosphate + Adenylyl sulfate (R00530, EC 2.7.7.5). Catalysed by sulfate adenylyltransferase (ADP) / ATP adenylyltransferase: APA2 (Pro_0961).
* 3'-Phosphoadenylyl sulfate <=> Adenylyl sulfate. 3'-Phosphoadenylyl sulfate + H2O <=> Adenylyl sulfate + Orthophosphate (R00508, EC 3.1.3.7). Catalysed by 3'(2'), 5'-bisphosphate nucleotidase: cysQ (Pro_1308).
* O-Succinyl-L-homoserine + Hydrogen sulfide <=> L-Homocysteine + Succinate (R01288, EC 2.5.1.48). Catalysed by cystathionine gamma-synthase: metC_metB (Pro_0404), metC_metB (Pro_0405).
* D-Glucose 1-phosphate <=> UDP-glucose. UTP + D-Glucose 1-phosphate <=> Diphosphate + UDP-glucose (R00289, EC 2.7.7.9). Catalysed by UTP---glucose-1-phosphate uridylyltransferase: GCD1 (Pro_0175).
* UDP-glucose <=> UDP-glucuronate. UDP-glucose + H2O + 2 NAD+ <=> UDP-glucuronate + 2 NADH + 2 H+ (R00286, EC 1.1.1.22). Catalysed by UDPglucose 6-dehydrogenase: ugd (Pro_1312).
* (R)-Lactate <=> Pyruvate. (R)-Lactate + NAD+ <=> Pyruvate + NADH + H+ (R00704, EC 1.1.1.28). Catalysed by D-lactate dehydrogenase (quinone): dld (Pro_1755).
* D-Fructose 1-phosphate <=> Glycerone phosphate. D-Fructose 1-phosphate <=> Glycerone phosphate + D-Glyceraldehyde (R02568, EC 4.1.2.13). Catalysed by fructose-bisphosphate aldolase, class I: fda; fructose-bisphosphate aldolase, class II: cbbA.
* beta-D-Glucose <=> beta-D-Glucose 6-phosphate. ATP + beta-D-Glucose <=> ADP + beta-D-Glucose 6-phosphate (R01600, EC 2.7.1.2). Catalysed by glucokinase: glk (Pro_1065).
* alpha-D-Glucose <=> alpha-D-Glucose 6-phosphate. ATP + alpha-D-Glucose <=> ADP + alpha-D-Glucose 6-phosphate (R01786, EC 2.7.1.2). Catalysed by glucokinase: glk.
* D-Glucose 1-phosphate <=> alpha-D-Glucose 6-phosphate (R00959, EC 5.4.2.2). Catalysed by phosphoglucomutase: pgm (Pro_0090).
* Pyridoxine <=> Pyridoxal. Pyridoxine + NADP+ <=> Pyridoxal + NADPH + H+ (R01708, EC 1.1.1.65). Catalysed by pyridoxine 4-dehydrogenase: tas (Pro_1192).
* L-Homoserine <=> O-Phospho-L-homoserine. ATP + L-Homoserine <=> ADP + O-Phospho-L-homoserine (R01771, EC 2.7.1.39). Catalysed by homoserine kinase: thrB (Pro_1066).
* O-Phospho-L-homoserine <=> L-Threonine. O-Phospho-L-homoserine + H2O <=> L-Threonine + Orthophosphate (R01466, EC 4.2.3.1). Catalysed by threonine synthase: thrC (Pro_1885).
* L-Homoserine <=> L-Aspartate 4-semialdehyde. L-Homoserine + NAD+ <=> L-Aspartate 4-semialdehyde + NADH + H+ (R01773, EC 1.1.1.3). Catalysed by homoserine dehydrogenase: thrA (Pro_1150).
* L-Homoserine <=> L-Aspartate 4-semialdehyde. L-Homoserine + NADP+ <=> L-Aspartate 4-semialdehyde + NADPH + H+ (R01775, EC 1.1.1.3). Catalysed by homoserine dehydrogenase: thrA.
* L-Homoserine <=> O-Succinyl-L-homoserine. Succinyl-CoA + L-Homoserine <=> CoA + O-Succinyl-L-homoserine (R01777, EC 2.3.1.46). Catalysed by homoserine O-succinyltransferase/O-acetyltransferase: metA (Pro_0801).
* LL-2,6-Diaminoheptanedioate <=> meso-2,6-Diaminoheptanedioate (R02735, EC 5.1.1.7). Catalysed by diaminopimelate epimerase: dapF (Pro_0948).
* meso-2,6-Diaminoheptanedioate <=> L-Lysine. meso-2,6-Diaminoheptanedioate <=> L-Lysine + CO2 (R00451, EC 4.1.1.20). Catalysed by diaminopimelate decarboxylase: lysA (Pro_1105).
* 2,3,4,5-Tetrahydrodipicolinate <=> (2S,4S)-4-Hydroxy-2,3,4,5-tetrahydrodipicolinate. 2,3,4,5-Tetrahydrodipicolinate + NAD+ + H2O <=> (2S,4S)-4-Hydroxy-2,3,4,5-tetrahydrodipicolinate + NADH + H+ (R04198, EC 1.17.1.8). Catalysed by 4-hydroxy-tetrahydrodipicolinate reductase: dapB (Pro_0904).
* 2,3,4,5-Tetrahydrodipicolinate <=> (2S,4S)-4-Hydroxy-2,3,4,5-tetrahydrodipicolinate. 2,3,4,5-Tetrahydrodipicolinate + NADP+ + H2O <=> (2S,4S)-4-Hydroxy-2,3,4,5-tetrahydrodipicolinate + NADPH + H+ (R04199, EC 1.17.1.8). Catalysed by 4-hydroxy-tetrahydrodipicolinate reductase: dapB.
* N-Succinyl-LL-2,6-diaminoheptanedioate <=> N-Succinyl-2-L-amino-6-oxoheptanedioate. N-Succinyl-LL-2,6-diaminoheptanedioate + 2-Oxoglutarate <=> N-Succinyl-2-L-amino-6-oxoheptanedioate + L-Glutamate (R04475, EC 2.6.1.17). Catalysed by acetylornithine/N-succinyldiaminopimelate aminotransferase: argD (Pro_1375).
* Chloroacetaldehyde <=> Chloroacetic acid. Chloroacetaldehyde + NAD+ + H2O <=> Chloroacetic acid + NADH + H+ (R05286, EC 1.2.1.3). Catalysed by aldehyde dehydrogenase (NAD+): Pro_0374.
* trans-3-Chloroallyl aldehyde <=> trans-3-Chloroacrylic acid. trans-3-Chloroallyl aldehyde + H2O <=> trans-3-Chloroacrylic acid + 2 H+ (R05237, EC 1.2.1.3). Catalysed by aldehyde dehydrogenase (NAD+): Pro_0374.
* cis-3-Chloroallyl aldehyde <=> cis-3-Chloroacrylic acid. cis-3-Chloroallyl aldehyde + H2O <=> cis-3-Chloroacrylic acid + 2 H+ (R05238, EC 1.2.1.3). Catalysed by aldehyde dehydrogenase (NAD+): Pro_0374.

Name of this pathway: Microbial metabolism in diverse environments - Prochlorococcus marinus subsp. marinus CCMP1375
KEGG pathway pma01120
Class: Pathway map

Modules complete in this genome
* Pentose phosphate pathway (Pentose phosphate cycle) (M00004)
* Pentose phosphate pathway, oxidative phase, glucose-6P => ribulose-5P (M00006)
* Pentose phosphate pathway, non-oxidative phase, fructose-6P => ribose-5P (M00007)
* Assimilatory sulfate reduction, sulfate => H2S (M00176)
* Reductive pentose phosphate cycle (Calvin cycle) (M00165)

Related pathways
* Glycolysis / Gluconeogenesis; Citrate cycle (TCA cycle); Pentose phosphate pathway; Fructose and mannose metabolism; Ascorbate and aldarate metabolism; Purine metabolism; Glycine, serine and threonine metabolism; Lysine biosynthesis; Lysine degradation; Tyrosine metabolism; Phenylalanine metabolism; Inositol phosphate metabolism; Pyruvate metabolism; Chloroalkane and chloroalkene degradation; Glyoxylate and dicarboxylate metabolism; Methane metabolism; Carbon fixation by Calvin cycle; Other carbon fixation pathways; Vitamin B6 metabolism; Nicotinate and nicotinamide metabolism; Nitrogen metabolism; Sulfur metabolism
